One subsystem of model_bp1 (SystemsBioinformatics/pub-data), a genome-scale metabolic model of an organism or community that the file does not name: 10 reactions and 4 genes.

reaction | equation | compartment | EC | gene rule | PMID
R09707 ((5S,6S)-6-Amino-5-hydroxycyclohexa-1,3-diene-1-carboxylate<=>(1R,6S)-6-Amino-5-oxocyclohex-2-ene-1-carboxylate) | (5S,6S)-6-Amino-5-hydroxycyclohexa-1,3-diene-1-carboxylate <-> (1R,6S)-6-Amino-5-oxocyclohex-2-ene-1-carboxylate | C 00001 | - | BP1156 or BP2151 | -
R11574 ((5aS)-5,5a-Dihydrophenazine-1,6-dicarboxylate<=>5,10-Dihydrophenazine-1,6-dicarboxylate) | (5aS)-5,5a-Dihydrophenazine-1,6-dicarboxylate <-> 5,10-Dihydrophenazine-1,6-dicarboxylate | C 00001 | - | - | -
R11575 (5,10-Dihydrophenazine-1,6-dicarboxylate+Oxygen<=>Phenazine-1,6-dicarboxylicacid+Hydrogenperoxide) | 5,10-Dihydrophenazine-1,6-dicarboxylate + Oxygen <-> Phenazine-1,6-dicarboxylic acid + Hydrogen peroxide | C 00001 | - | - | -
R11570 ((1R,6R)-1,4,5,5a,6,9-Hexahydrophenazine-1,6-dicarboxylate+Oxygen<=>(1R,10aS)-1,4,10,10a-Tetrahydrophenazine-1-carboxylate+Hydrogenperoxide+CO2) | Oxygen + (1R,6R)-1,4,5,5a,6,9-Hexahydrophenazine-1,6-dicarboxylate <-> CO2 + Hydrogen peroxide + (1R,10aS)-1,4,10,10a-Tetrahydrophenazine-1-carboxylate | C 00001 | - | - | -
R11571 ((1R,10aS)-1,4,10,10a-Tetrahydrophenazine-1-carboxylate<=>(1R)-1,4,5,10-Tetrahydrophenazine-1-carboxylate) | (1R,10aS)-1,4,10,10a-Tetrahydrophenazine-1-carboxylate <-> (1R)-1,4,5,10-Tetrahydrophenazine-1-carboxylate | C 00001 | - | - | -
R11572 ((1R)-1,4,5,10-Tetrahydrophenazine-1-carboxylate+Oxygen<=>5,10-Dihydrophenazine+Hydrogenperoxide+CO2) | Oxygen + (1R)-1,4,5,10-Tetrahydrophenazine-1-carboxylate <-> CO2 + Hydrogen peroxide + 5,10-Dihydrophenazine | C 00001 | - | - | -
R11573 (5,10-Dihydrophenazine+Oxygen<=>Phenazine+Hydrogenperoxide) | Oxygen + 5,10-Dihydrophenazine <-> Hydrogen peroxide + Phenazine | C 00001 | - | - | -
R00986 (Chorismate+L-Glutamine<=>Anthranilate+Pyruvate+L-Glutamate) | Chorismate + L-Glutamine <-> Pyruvate + Anthranilate + L-Glutamate | C 00001 | - | BP3263 or BP3264 | -
R11576 ((10aS)-10,10a-Dihydrophenazine-1-carboxylate<=>5,10-Dihydrophenazine-1-carboxylate) | (10aS)-10,10a-Dihydrophenazine-1-carboxylate <-> 5,10-Dihydrophenazine-1-carboxylate | C 00001 | - | - | -
R11577 (5,10-Dihydrophenazine-1-carboxylate+Oxygen<=>Phenazine-1-carboxylate+Hydrogenperoxide) | 5,10-Dihydrophenazine-1-carboxylate + Oxygen <-> Phenazine-1-carboxylate + Hydrogen peroxide | C 00001 | - | - | -

Subsystem: Phenazine biosynthesis